Gut microbiome atlas model msp_0457: Ubiquinone and other terpenoid-quinone biosynthesis
Organism: Faecalibacterium prausnitzii 9 (metagenomic species pangenome msp_0457)
7 reactions.
The model file names no subsystems; reactions are grouped by the subsystem or pathway that their identifiers have in BiGG, VMH, KEGG or MetaCyc, so a group may be only a fragment of its pathway.

1. L-Tyrosine:2-oxoglutarate aminotransferase, EC 2.6.1.1, 2.6.1.1, 2.6.1.9, 2.6.1.5, 2.6.1.57, 2.6.1.9
   2-Oxoglutarate + L-Tyrosine <-> L-Glutamate + p-hydroxyphenylpyruvate  (cytosol)

2. 4-Coumarate:CoA ligase (AMP-forming), EC 6.2.1.12
   ATP + CoA + H+ + 4-Coumarate -> PPi + AMP + 4-Coumaroyl-CoA  (cytosol)

3. Octaprenyl-hydroxybenzoate decarboxylase, EC 4.1.1.-
   H+ + 3-Octaprenyl-4-hydroxybenzoate -> CO2 + 2-Octaprenylphenol  (cytosol)

4. 2-octaprenyl-6-hydroxyphenol methylase, EC 2.1.1.64
   S-Adenosyl-L-methionine + 2-Octaprenyl-6-hydroxyphenol -> S-Adenosyl-homocysteine + H+ + 2-Octaprenyl-6-methoxyphenol  (cytosol)

5. 3-demethylubiquinone-9 3-o-methyltransferase, EC 2.1.1.64
   S-Adenosyl-L-methionine + 2-Octaprenyl-3-methyl-5-hydroxy-6-methoxy-1,4-benzoquinone <-> S-Adenosyl-homocysteine + Ubiquinone-8  (cytosol)

6. S-adenosyl-L-methionine:3-polyprenylcatechol 1-O-methyltransferase, EC 2.1.1.-
   S-Adenosyl-L-methionine + 3-Polyprenylcatechol <-> S-Adenosyl-homocysteine + 2-Polyprenyl-6-methoxyphenol  (cytosol)

7. rxn11642, EC 4.1.1.-
   CO2 + 2-Polyprenylphenol <-> H+ + 4-Hydroxy-3-polyprenylbenzoate  (cytosol)